Ether lipid metabolism in Aliarcobacter butzleri RM4018
Subsystem of 367737.6 (emmamglass/PATHGENN), a genome-scale metabolic model of Aliarcobacter butzleri RM4018. It holds 3 reactions and 2 genes.
The model file names no subsystems; reactions are grouped by the subsystem or pathway that their identifiers have in BiGG, VMH, KEGG or MetaCyc, so a group may be only a fragment of its pathway.
The model names genes by KEGG entries, such as abu:Abu_0861. These are probably homologs, not this organism's own genes.

reaction | equation | compartment | EC | gene rule | PMID
rxn07264_c: Plasmanylcholine 2-acylhydrolase | 1-Radyl-2-acyl-sn-glycero-3-phosphocholine + H2O ⇌ 1-Alkyl-sn-glycero-3-phosphocholine + Carboxylic acid + H+ | cytosol | 3.1.1.4 | abu:Abu_0861 | -
rxn07256_c: Plasmenylethanolamine 2-acylhydrolase | Plasmenylethanolamine + H2O ⇌ 1-Alkenylglycerophosphoethanolamine + Carboxylic acid + H+ | cytosol | 3.1.1.4 | abu:Abu_0861 | -
rxn33140_c: R07385 | H2O + Plasmenylethanolamine ⇌ Aminoethanol + 2-Acyl-1-(1-alkenyl)-sn-glycero-3-phosphate + H+ | cytosol | 3.1.4.4 | dao:Desac_1349 | -